Arachidonic acid metabolism in Tetragenococcus halophilus (strain DSM 20338 / JCM 20259 / NCIMB 9735 / NBRC 12172)
Subsystem of Path2Models BMID000000141113, a genome-scale metabolic model of Tetragenococcus halophilus (strain DSM 20338 / JCM 20259 / NCIMB 9735 / NBRC 12172). It holds 3 reactions and 3 genes.
The model assigns no subsystems; reactions are grouped by the KEGG pathway of their KEGG reaction, so a group may be only a fragment of its pathway. Arrows are two-way because the pipeline did not curate directions.

1. Glutathione: 15-HPETE oxidoreductase (MNXR17089_i), EC 1.11.1.9
   15(S)-HPETE(1-) + 2 glutathione <=> glutathione disulfide(2-) + H2O + 15(S)-HETE(1-)  (intracellular)
   Genes: TEH_02660

2. Glutathione: 5-HPETE oxidoreductase (MNXR60350_i), EC 1.11.1.9
   2 glutathione + 5(S)-HPTE <=> glutathione disulfide(2-) + H2O + 5-hydroxy-6E,8Z,11Z,14Z-icosatetraenoate  (intracellular)
   Genes: TEH_02660

3. (5-Glutamyl)-peptide:amino-acid 5-glutamyltransferase (MNXR59551_i), EC 2.3.2.2
   H(+) + an L-amino acid + leukotriene C4 <=> 5-L-glutamyl amino acid + leukotriene D4  (intracellular)
   Genes: TEH_04820 or MetaCyc_GJV6_484_MONOMER

Genes: TEH_02660, TEH_04820, MetaCyc_GJV6_484_MONOMER